Cysteine and methionine metabolism in Helicobacter pylori ELS37
Subsystem of 1055527.3 (emmamglass/PATHGENN), a genome-scale metabolic model of Helicobacter pylori ELS37. It holds 19 reactions and 25 genes.
The model file names no subsystems; reactions are grouped by the subsystem or pathway that their identifiers have in BiGG, VMH, KEGG or MetaCyc, so a group may be only a fragment of its pathway.
Gene identifiers with a prefix, such as hpe:HPELS_00560, appear to be sequence matches in KEGG and can belong to other species.

- L-Cystine + H2O ⇌ Thiocysteine + NH3 + Pyruvate in the cytosol. L-Cystine L-Cysteine-Lyase (Deaminating) (EC 4.4.1.1, 4.4.1.8), encoded by hpe:HPELS_00560.
- (2R)-2-azaniumyl-4-{[(2R)-2-azaniumyl-2-carboxylatoethyl]sulfanyl}butanoate + H2O → Homocysteine + NH3 + Pyruvate in the cytosol. Beta-cystathionase (EC 4.4.1.8), encoded by hpe:HPELS_00560.
- 5-Methyltetrahydrofolate + Homocysteine ⇌ L-Methionine + Tetrahydrofolate in the cytosol. 5-Methyltetrahydrofolate:L-homocysteine S-methyltransferase (EC 2.1.1.13), encoded by daa:AKL17_2636.
- 4-methylthio 2-oxobutyrate + L-Glutamate ⇌ L-Methionine + 2-Oxoglutarate in the cytosol. 2-keto-4-methylthiobutyrate transamination (EC 2.6.1.5, 2.6.1.57), encoded by mdv:C5Q96_00430.
- L-Cysteate + 2-Oxoglutarate ⇌ 3-Sulfopyruvate + L-Glutamate in the cytosol. L-Cysteate:2-oxoglutarate aminotransferase (EC 2.6.1.1), encoded by hpe:HPELS_03175.
- 3-Sulfinoalanine + 2-Oxoglutarate ⇌ 3-Sulfinopyruvate + L-Glutamate in the cytosol. 3-Sulfino-L-Alanine:2-Oxoglutarate Aminotransferase (EC 2.6.1.1), encoded by hpe:HPELS_03175.
- Mercaptopyruvate + L-Glutamate ⇌ 2-Oxoglutarate + L-Cysteine in the cytosol. CGT (EC 2.6.1.1, 2.6.1.3), encoded by hpe:HPELS_03175.
- L-Cysteine + H2O → H2S + NH3 + Pyruvate + H+ in the cytosol. L-Cysteine Hydrogen-Sulfide-Lyase (Deaminating; Pyruvate-Forming) (EC 4.1.99.1, 4.4.1.1, 4.4.1.28), encoded by hpe:HPELS_00560.
- H2S + O-Acetyl-L-serine → Acetate + L-Cysteine in the cytosol. Cysteine Synthase (EC 2.5.1.47, 2.5.1.65), encoded by hpe:HPELS_00565.
- H2O + ATP + L-Methionine → Phosphate + PPi + S-Adenosyl-L-methionine + H+ in the cytosol. Methionine Adenosyltransferase (EC 2.5.1.6), encoded by hpe:HPELS_05800.
- DNA cytosine + S-Adenosyl-L-methionine ⇌ DNA 5-methylcytosine + S-Adenosyl-homocysteine + H+ in the cytosol. DNA (cytosine-5-)-methyltransferase (EC 2.1.1.37), encoded by sgq:SGLAD_v1c04160 or hcn:HPB14_00245 or hey:MWE_0082 or hpe:HPELS_04445 or ank:AnaeK_3948 or hpe:HPELS_01055 or cis:CINS_0044 or hpe:HPELS_02870 or hpe:HPELS_02875 or mbh:MMB_0688 or hpe:HPELS_00900 or hpe:HPELS_00265 or gle:CJD39_08640.
- H2O + S-Adenosyl-homocysteine ⇌ S-Ribosylhomocysteine + Adenine in the cytosol. S-Adenosyl-L-homocysteine homocysteinylribohydrolase (EC 3.2.2.9), encoded by hpe:HPELS_00460.
- H2O + 5-Methylthioadenosine ⇌ 5-Methylthio-D-ribose + Adenine in the cytosol. 5'-methylthioadenosine nucleosidase (EC 3.2.2.16, 3.2.2.9), encoded by hpe:HPELS_00460.
- S-Ribosylhomocysteine → N-(3-Oxododecanoyl)homoserine lactone + Homocysteine in the cytosol. S-(5-deoxy-D-ribos-5-yl)-L-homocysteine homocysteine-lyase[(4S)-4,5-dihydroxypentan-2,3-dione-forming] (EC 4.4.1.21), encoded by hpe:HPELS_00555.
- methylthioribose-1-phosphate ⇌ methylthioribulose-1-phosphate in the cytosol. 5-Methylthio-5-deoxy-D-ribose-1-phosphate ketol-isomerase (EC 5.3.1.23), encoded by aae:aq_2114.
- L-Serine ⇌ Dehydroalanine + H2O in the cytosol. L-Serine hydro-lyase (deaminating) (EC 4.3.1.17), encoded by hpe:HPELS_00670.
- Acetyl-CoA + L-Serine ⇌ O-Acetyl-L-serine + CoA in the cytosol. Serine Acetyltransferase (EC 2.3.1.30), encoded by hpe:HPELS_06295.
- Putrescine + S-Adenosylmethioninamine ⇌ 5-Methylthioadenosine + Spermidine + H+ in the cytosol. Putrescine Aminopropyltransferase (EC 2.5.1.16), encoded by hpe:HPELS_02355.
- Spermine + H+ + 5-Methylthioadenosine ⇌ Spermidine + S-Adenosylmethioninamine in the cytosol. S-Adenosylmethioninamine:Spermidine 3-Aminopropyltransferase (EC 2.5.1.16, 2.5.1.22), encoded by hpe:HPELS_02355.

Genes: sgq:SGLAD_v1c04160, hcn:HPB14_00245, hey:MWE_0082, hpe:HPELS_04445, ank:AnaeK_3948, hpe:HPELS_01055, cis:CINS_0044, hpe:HPELS_02870, hpe:HPELS_02875, mbh:MMB_0688, hpe:HPELS_00900, hpe:HPELS_00265, gle:CJD39_08640, hpe:HPELS_02355, hpe:HPELS_00560, aae:aq_2114, hpe:HPELS_00670, hpe:HPELS_06295, hpe:HPELS_00460, hpe:HPELS_03175, mdv:C5Q96_00430, hpe:HPELS_05800, daa:AKL17_2636, hpe:HPELS_00555, hpe:HPELS_00565